# Cardiolipin Biosynthesis CL(18:2(9Z,12Z)/16:0/18:4(6Z,9Z,12Z,15Z)/18:0) (PW300193)

Organism: Mus musculus
Category: Metabolic
Propagated by homology from PW218605

## Reactions among these elements
1. Cytidine triphosphate + PA(18:2(9Z,12Z)/16:0) => Pyrophosphate + CDP-DG(18:2(9Z,12Z)/16:0); catalysed by Phosphatidate cytidylyltransferase 2 (Cds2)
2. Dihydroxyacetone phosphate + NADH => Glycerol 3-phosphate + NAD; catalysed by Glycerol-3-phosphate dehydrogenase [NAD(+)], cytoplasmic (Gpd1)
3. CDP-DG(18:2(9Z,12Z)/16:0) + Glycerol 3-phosphate => PGP(18:2(9Z,12Z)/16:0) + Cytidine monophosphate; catalysed by CDP-diacylglycerol--glycerol-3-phosphate 3-phosphatidyltransferase, mitochondrial (Pgs1)
4. Linoleoyl-CoA + Glycerol 3-phosphate => Coenzyme A + LysoPA(18:2(9Z,12Z)/0:0); catalysed by Glycerol-3-phosphate acyltransferase (Gpam), glycerol-3-phosphate acyltransferase

## Proteins
Glycerol-3-phosphate dehydrogenase [NAD(+)], cytoplasmic (Gpd1, P13707); Glycerol-3-phosphate dehydrogenase [NAD(+)], cytoplasmic (Gpd1, Q5DTS5); 1-Acyl-sn-glycerol-3-phosphate acyltransferase epsilon (Agpat5, Q9D1E8); 1-acyl-sn-glycerol-3-phosphate acyltransferase epsilon (Agpat5, Q8CGN6); Phosphatidate cytidylyltransferase 2 (Cds2, Q99L43); Phosphatidate cytidylyltransferase 2 (Cds2, Q6NSU1); CDP-diacylglycerol--glycerol-3-phosphate 3-phosphatidyltransferase, mitochondrial (Pgs1, Q8BHF7); CDP-diacylglycerol--glycerol-3-phosphate 3-phosphatidyltransferase, mitochondrial (Pgs1, Q8R4R7); Phosphatidylglycerophosphatase and protein-tyrosine phosphatase 1 (Ptpmt1, Q66GT5); Phosphatidylglycerophosphatase and protein-tyrosine phosphatase 1 (Ptpmt1, Q9D622); Glycerol-3-phosphate acyltransferase; Cardiolipin synthase

## Genes in the diagram
Gpam, Crls1

## Metabolites
CDP-DG(18:2(9Z,12Z)/16:0); Coenzyme A; Cytidine monophosphate; Cytidine triphosphate; Dihydroxyacetone phosphate; Glycerol 3-phosphate; Hydrogen Ion; Linoleoyl-CoA; LysoPA(18:2(9Z,12Z)/0:0); NAD; NADH; PA(18:2(9Z,12Z)/16:0); PG(16:0/16:0); PGP(18:2(9Z,12Z)/16:0); Phosphate; Pyrophosphate; Water

## Description
Cardiolipin (CL) is an important component of the inner mitochondrial membrane where it constitutes about 20% of the total lipid composition. It is essential for the optimal function of numerous enzymes that are involved in mitochondrial energy metabolism (Wikipedia). Cardiolipin biosynthesis occurs mainly in the mitochondria, but there also exists an alternative synthesis route for CDP-diacylglycerol that takes place in the endoplasmic reticulum. This second route may supplement this pathway. All membrane-localized enzymes are coloured dark green in the image. First, dihydroxyacetone phosphate (or glycerone phosphate) from glycolysis is used by the cytosolic enzyme glycerol-3-phosphate dehydrogenase [NAD(+)] to synthesize sn-glycerol 3-phosphate. Second, the mitochondrial outer membrane enzyme glycerol-3-phosphate acyltransferase esterifies an acyl-group to the sn-1 position of sn-glycerol 3-phosphate to form 1-acyl-sn-glycerol 3-phosphate (lysophosphatidic acid or LPA). Third, the enzyme 1-acyl-sn-glycerol-3-phosphate acyltransferase converts LPA into phosphatidic acid (PA or 1,2-diacyl-sn-glycerol 3-phosphate) by esterifying an acyl-group to the sn-2 position of the glycerol backbone. PA is then transferred to the inner mitochondrial membrane to continue cardiolipin synthesis. Fourth, magnesium-dependent phosphatidate cytidylyltransferase catalyzes the conversion of PA into CDP-diacylglycerol. Fifth, CDP-diacylglycerol--glycerol-3-phosphate 3-phosphatidyltransferase synthesizes phosphatidylglycerophosphate (PGP). Sixth, phosphatidylglycerophosphatase and protein-tyrosine phosphatase dephosphorylates PGP to form phosphatidylglycerol (PG). Last, cardiolipin synthase catalyzes the synthesis of cardiolipin by transferring a phosphatidyl group from a second CDP-diacylglycerol to PG. It requires a divalent metal cation cofactor.